# Phenylalanine metabolism - Thermotoga sp. RQ7
KEGG pathway thr00360
Organism: Thermotoga sp. RQ7 (Prokaryotes > Bacteria > Thermotogota > Thermotoga)
The steps and any description are KEGG's general ones. This genome's genes are matched to them by orthology.
Class: Metabolism > Amino acid metabolism

Reactions
Phenylpyruvate <=> L-Phenylalanine. L-Phenylalanine + 2-Oxoglutarate <=> Phenylpyruvate + L-Glutamate (R00694, EC 2.6.1.1, 2.6.1.9). Catalysed by aspartate aminotransferase: TRQ7_05865, TRQ7_08065; histidinol-phosphate aminotransferase: TRQ7_09120.
2-Phenylacetamide => Phenylacetic acid. 2-Phenylacetamide + H2O <=> Phenylacetic acid + Ammonia (R02540, EC 3.5.1.4). Catalysed by amidase: TRQ7_04375.
